Duganella_sp_CF402_proteins_newids (pranjan77/syncom_tests): Aromatic Compound degradation
Organism: Duganella sp. CF402
9 reactions and 2 genes.
The model file names no subsystems; reactions are grouped by the subsystem or pathway that their identifiers have in BiGG, VMH, KEGG or MetaCyc, so a group may be only a fragment of its pathway.

1. Benzaldehyde dehydrogenase (BZDH), EC 1.2.1.28, 1.2.1.29
   Benzaldehyde + H2O + NAD+ <-> Benzoate + 2 H+ + NADH  (cytosol)

2. Succinyl:benzoate CoA transferase (SUCBZT1)
   Benzoate + 4 H+ + Succinyl-CoA <-> Benzoyl-CoA + Succinate  (cytosol)

3. Benzoylsuccinyl-CoA thiolase (BSCT)
   CoA + 4 H+ + O-Succinylbenzoyl-CoA <-> Benzoyl-CoA + Succinyl-CoA  (cytosol)

4. Benzylsuccinate CoA-transferase (BZSCT), EC 2.8.3.15
   Benzylsuccinate + Succinyl-CoA <-> Benzylsuccinyl-CoA + Succinate  (cytosol)

5. Benzylsuccinyl-CoA dehydrogenase (BZSCD)
   Benzylsuccinyl-CoA + FAD <-> FADH2 + E-Phenylitaconyl-CoA  (cytosol)

6. Phenylitaconyl-CoA hydratase (PICH), EC 4.2.1.-
   H2O + E-Phenylitaconyl-CoA <-> (Hydroxymethylphenyl)succinyl-CoA  (cytosol)

7. 2-[hydroxy(phenyl)methyl]-succinyl-CoA dehydrogenase (HMPSCD)
   (Hydroxymethylphenyl)succinyl-CoA + NAD+ <-> H+ + NADH + O-Succinylbenzoyl-CoA  (cytosol)
   Genes: Duganella_sp_CF402_Ga0066743_1006

8. Benzylsuccinate synthase (BZSS), EC 4.1.99.11
   Fumarate + Toluene <-> Benzylsuccinate  (cytosol)

9. 4-hydroxybenzaldehyde dehydrogenase (VNDH_2), EC 1.2.1.28, 1.2.1.64
   4-Hydroxybenzaldehyde + H2O + NAD+ <-> 4-Hydroxybenzoate + 2 H+ + NADH  (cytosol)
   Genes: Duganella_sp_CF402_Ga0066743_1234

Genes: Duganella_sp_CF402_Ga0066743_1006, Duganella_sp_CF402_Ga0066743_1234